# Cardiolipin Biosynthesis CL(20:4(5Z,8Z,11Z,14Z)/18:2(9Z,12Z)/22:5(7Z,10Z,13Z,16Z,19Z)/18:2(9Z,12Z)) (SMP0079885, PW080901)

Organism: Bos taurus
Category: Metabolic

## Summary
Cardiolipin (CL) is an important component of the inner mitochondrial membrane where it constitutes about 20% of the total lipid composition. It is essential for the optimal function of numerous enzymes that are involved in mitochondrial energy metabolism. (Wikipedia) Cardiolipin biosynthesis occurs mainly in the mitochondria, but there also exists an alternative synthesis route for CDP-diacylglycerol that takes place in the endoplasmic reticulum. This second route may supplement this pathway. All membrane-localized enzymes are coloured dark green in the image. First, dihydroxyacetone phosphate (or glycerone phosphate) from glycolysis is used by the cytosolic enzyme glycerol-3-phosphate dehydrogenase [NAD(+)] to synthesize sn-glycerol 3-phosphate. Second, the mitochondrial outer membrane enzyme glycerol-3-phosphate acyltransferase esterifies an acyl-group to the sn-1 position of sn-glycerol 3-phosphate to form 1-acyl-sn-glycerol 3-phosphate (lysophosphatidic acid or LPA). Third, the enzyme 1-acyl-sn-glycerol-3-phosphate acyltransferase converts LPA into phosphatidic acid (PA or 1,2-diacyl-sn-glycerol 3-phosphate) by esterifying an acyl-group to the sn-2 position of the glycerol backbone. PA is then transferred to the inner mitochondrial membrane to continue cardiolipin synthesis. Fourth, magnesium-dependent phosphatidate cytidylyltransferase catalyzes the conversion of PA into CDP-diacylglycerol. Fifth, CDP-diacylglycerol--glycerol-3-phosphate 3-phosphatidyltransferase synthesizes phosphatidylglycerophosphate (PGP). Sixth, phosphatidylglycerophosphatase and protein-tyrosine phosphatase dephosphorylates PGP to form phosphatidylglycerol (PG). Last, cardiolipin synthase catalyzes the synthesis of cardiolipin by transferring a phosphatidyl group from a second CDP-diacylglycerol to PG. It requires a divalent metal cation cofactor.

## Proteins
Glycerol-3-phosphate dehydrogenase [NAD(+)], cytoplasmic (GPD1, Q5EA88); Phosphatidate cytidylyltransferase 2 (CDS2, A0JNC1); Dihydroxyacetone phosphate acyltransferase (GNPAT, A4IF87); CDP-diacylglycerol--glycerol-3-phosphate 3-phosphatidyltransferase, mitochondrial (PGS1, Q2KJ28); CRLS1 protein (CRLS1, A5PJS7); Protein tyrosine phosphatase, mitochondrial 1 (PTPMT1, Q2NKZ7); 1-acyl-sn-glycerol-3-phosphate acyltransferase delta (AGPAT4, Q5E9R2)

## Metabolites
Arachidonyl-CoA; CDP-DG(20:4(5Z,8Z,11Z,14Z)/18:2(9Z,12Z)); CDP-DG(22:5(7Z,10Z,13Z,16Z,19Z)/18:2(9Z,12Z)); CL(20:4(5Z,8Z,11Z,14Z)/18:2(9Z,12Z)/22:5(7Z,10Z,13Z,16Z,19Z)/18:2(9Z,12Z)); Coenzyme A; Cytidine monophosphate; Cytidine triphosphate; Dihydroxyacetone phosphate; Glycerol 3-phosphate; Hydrogen Ion; LPA(20:4(5Z,8Z,11Z,14Z)/0:0); Linoleoyl-CoA; NAD; NADH; PA(20:4(5Z,8Z,11Z,14Z)/18:2(9Z,12Z)); PG(20:4(5Z,8Z,11Z,14Z)/18:2(9Z,12Z)); PGP(20:4(5Z,8Z,11Z,14Z)/18:2(9Z,12Z)); Phosphate; Pyrophosphate; Water

## Reactions
1. NADH + Dihydroxyacetone phosphate + Hydrogen Ion => NAD + Glycerol 3-phosphate; catalysed by Glycerol-3-phosphate dehydrogenase [NAD(+)], cytoplasmic (GPD1)
2. Arachidonyl-CoA + Glycerol 3-phosphate => Coenzyme A + LPA(20:4(5Z,8Z,11Z,14Z)/0:0); catalysed by Dihydroxyacetone phosphate acyltransferase (GNPAT)
3. Linoleoyl-CoA + LPA(20:4(5Z,8Z,11Z,14Z)/0:0) => PA(20:4(5Z,8Z,11Z,14Z)/18:2(9Z,12Z)) + Coenzyme A; catalysed by 1-acyl-sn-glycerol-3-phosphate acyltransferase delta (AGPAT4)
4. Transport: PA(20:4(5Z,8Z,11Z,14Z)/18:2(9Z,12Z)) [Mitochondrial Outer Membrane] => PA(20:4(5Z,8Z,11Z,14Z)/18:2(9Z,12Z)) [Mitochondrial Inner Membrane]
5. PA(20:4(5Z,8Z,11Z,14Z)/18:2(9Z,12Z)) + Cytidine triphosphate => CDP-DG(20:4(5Z,8Z,11Z,14Z)/18:2(9Z,12Z)) + Pyrophosphate; catalysed by Phosphatidate cytidylyltransferase 2 (CDS2); EC 2.7.7.41
6. CDP-DG(20:4(5Z,8Z,11Z,14Z)/18:2(9Z,12Z)) + Glycerol 3-phosphate => Cytidine monophosphate + PGP(20:4(5Z,8Z,11Z,14Z)/18:2(9Z,12Z)); catalysed by CDP-diacylglycerol--glycerol-3-phosphate 3-phosphatidyltransferase, mitochondrial (PGS1); EC 2.7.8.5
7. Water + PGP(20:4(5Z,8Z,11Z,14Z)/18:2(9Z,12Z)) => PG(20:4(5Z,8Z,11Z,14Z)/18:2(9Z,12Z)) + Phosphate; catalysed by Protein tyrosine phosphatase, mitochondrial 1 (PTPMT1)
8. CDP-DG(22:5(7Z,10Z,13Z,16Z,19Z)/18:2(9Z,12Z)) + PG(20:4(5Z,8Z,11Z,14Z)/18:2(9Z,12Z)) => Cytidine monophosphate + CL(20:4(5Z,8Z,11Z,14Z)/18:2(9Z,12Z)/22:5(7Z,10Z,13Z,16Z,19Z)/18:2(9Z,12Z)); catalysed by CRLS1 protein (CRLS1)

## Linked pathways
Glycolysis via Dihydroxyacetone phosphate